Transport, thylakoid lumen in Chlamydomonas reinhardtii
Subsystem of Model Exported from COBRA Toolbox (arendma/COMMIT), a genome-scale metabolic model of Chlamydomonas reinhardtii. It holds 18 reactions and 3 genes.

1. alpha-carotene transport
   alpha-Carotene [chloroplast] <=> alpha-Carotene [thylakoid Lumen]

2. beta carotene transport (Thylakoid Lumen)
   beta-Carotene [thylakoid Lumen] <=> beta-Carotene [chloroplast]

3. chlorophyll a transport, lumen
   Chlorophyll a [chloroplast] <=> Chlorophyll a [thylakoid Lumen]

4. chlorophyllide b transport, lumen
   Chlorophyllide b [chloroplast] <=> Chlorophyllide b [thylakoid Lumen]

5. gamma-carotene transport
   gamma-Carotene [chloroplast] <=> gamma-Carotene [thylakoid Lumen]

6. Geranylgeranyl diphosphate transport via diffusion, thylakoid lumen
   Geranylgeranyl diphosphate [chloroplast] <=> Geranylgeranyl diphosphate [thylakoid Lumen]

7. oxidized glutathione transport via diffusion, lumen
   Oxidized glutathione [chloroplast] <=> Oxidized glutathione [thylakoid Lumen]

8. reduced glutathione transport via diffusion, lumen
   Reduced glutathione [chloroplast] <=> Reduced glutathione [thylakoid Lumen]

9. H2O transport by passive diffusion, Thylakoid Lumen
   H2O [thylakoid Lumen] <=> H2O [chloroplast]
   Genes: Cre12.g549300.t1.2 or Cre17.g711250.t1.2

10. Divalent cation (Mg2+) transport system, thylakoid
   Magnesium [chloroplast] <=> Magnesium [thylakoid Lumen]
   Genes: Cre13.g564650.t1.1

11. NADPH transport  by free diffusion, Thylakoid Lumen
   NADPH [chloroplast] <=> NADPH [thylakoid Lumen]

12. NADP transport  by free diffusion, Thylakoid Lumen
   NADP+ [chloroplast] <=> NADP+ [thylakoid Lumen]

13. O2 transport (diffusion), Thylakoid Lumen
   O2 [chloroplast] <=> O2 [thylakoid Lumen]

14. Isopentenyl diphosphate transport via diffusion, thylakoid lumen
   Phytyl diphosphate [chloroplast] <=> Phytyl diphosphate [thylakoid Lumen]

15. Diphosphate transport via diffusion, thylakoid lumen
   Diphosphate [chloroplast] <=> Diphosphate [thylakoid Lumen]

16. Ascorbate transport, Thylakoid Lumen
   Ascorbate [chloroplast] <=> Ascorbate [thylakoid Lumen]

17. chlorophyllide a transport via ABC system, thylakoid lumen
   ATP [chloroplast] + Chlorophyllide a [thylakoid Lumen] + H2O [chloroplast] => ADP [chloroplast] + Chlorophyllide a [chloroplast] + H+ [chloroplast] + Phosphate [chloroplast]

18. chlorophyllide a transport via ABC system, thylakoid lumen
   ATP [chloroplast] + Chlorophyllide a [chloroplast] + H2O [chloroplast] => ADP [chloroplast] + Chlorophyllide a [thylakoid Lumen] + H+ [chloroplast] + Phosphate [chloroplast]

Genes: Cre12.g549300.t1.2, Cre17.g711250.t1.2, Cre13.g564650.t1.1